Aminoacyl-tRNA biosynthesis in [Eubacterium] sp. CAG:841 (metagenomic species pangenome msp_1003)
Subsystem of Gut microbiome atlas model msp_1003, a genome-scale metabolic model of [Eubacterium] sp. CAG:841 (metagenomic species pangenome msp_1003). It holds 18 reactions.
The model file names no subsystems; reactions are grouped by the subsystem or pathway that their identifiers have in BiGG, VMH, KEGG or MetaCyc, so a group may be only a fragment of its pathway.

- ATP + H+ + L-Tyrosine + tRNA(Tyr) → PPi + AMP + L-Tyrosyl-tRNA(Tyr) in the cytosol. L-Tyrosine:tRNA(Tyr) ligase (AMP-forming) (EC 6.1.1.1), no gene assigned.
- ATP + L-Alanine + H+ + tRNA(Ala) → PPi + AMP + L-Alanyl-tRNA in the cytosol. L-Alanine:tRNA(Ala) ligase (AMP-forming) (EC 6.1.1.7), no gene assigned.
- ATP + L-Arginine + H+ + tRNA(Arg) → PPi + AMP + L-Arginyl-tRNA in the cytosol. L-Arginine:tRNA(Arg) ligase (AMP-forming) (EC 6.1.1.19), no gene assigned.
- ATP + H+ + L-Asparagine + tRNA(Asn) → PPi + AMP + Asn-tRNA(Asn) in the cytosol. L-Asparagine:tRNA(Asn) ligase (AMP-forming) (EC 6.1.1.22), no gene assigned.
- ATP + H+ + L-Cysteine + tRNA(Cys) → PPi + AMP + L-Cysteinyl-tRNA(Cys) in the cytosol. L-Cysteine:tRNA(Cys) ligase (AMP-forming) (EC 6.1.1.16), no gene assigned.
- ATP + L-Glutamine + H+ + tRNA(Gln) → PPi + AMP + Gln-tRNA(Gln) in the cytosol. L-Glutamine:tRNA(Gln) ligase (AMP-forming) (EC 6.1.1.18), no gene assigned.
- ATP + Glycine + H+ + tRNA(Gly) → PPi + AMP + Glycyl-tRNA(Gly) in the cytosol. Glycine:tRNA(Gly) ligase (AMP-forming) (EC 6.1.1.14), no gene assigned.
- ATP + H+ + L-Histidine + tRNA(His) → PPi + AMP + L-Histidyl-tRNA(His) in the cytosol. L-Histidine:tRNA(His) ligase (AMP-forming) (EC 6.1.1.21), no gene assigned.
- ATP + H+ + L-Isoleucine + tRNA(Ile) → PPi + AMP + L-Isoleucyl-tRNA(Ile) in the cytosol. L-Isoleucine:tRNA(Ile) ligase (AMP-forming) (EC 6.1.1.5), no gene assigned.
- ATP + H+ + L-Leucine + tRNA(Leu) → PPi + AMP + L-Leucyl-tRNA in the cytosol. L-Leucine:tRNA(Leu) ligase (AMP-forming) (EC 6.1.1.4), no gene assigned.
- ATP + L-Methionine + H+ + tRNA(Met) → PPi + AMP + L-Methionyl-tRNA in the cytosol. L-Methionine:tRNAMet ligase (AMP-forming) (EC 6.1.1.10), no gene assigned.
- ATP + L-Phenylalanine + H+ + tRNA(Phe) → PPi + AMP + L-Phenylalanyl-tRNA(Phe) in the cytosol. L-Phenylalanine:tRNA(Ala) ligase (AMP-forming) (EC 6.1.1.20), no gene assigned.
- ATP + H+ + L-Proline + tRNA(Pro) → PPi + AMP + L-Prolyl-tRNA(Pro) in the cytosol. L-Proline:tRNA(Pro) ligase (AMP-forming) (EC 6.1.1.15), no gene assigned.
- ATP + L-Serine + tRNA(Ser) → PPi + AMP + L-Seryl-tRNA(Ser) in the cytosol. L-Serine:tRNA(Ser) ligase (AMP-forming) (EC 6.1.1.11), no gene assigned.
- ATP + L-Threonine + tRNA(Thr) → PPi + AMP + L-Threonyl-tRNA(Thr) in the cytosol. L-Threonine:tRNA(Thr) ligase (AMP-forming) (EC 6.1.1.3), no gene assigned.
- ATP + L-Tryptophan + H+ + tRNA(Trp) → PPi + AMP + L-Tryptophanyl-tRNA(Trp) in the cytosol. L-Tryptophan -tRNA(Trp) ligase (AMP-forming) (EC 6.1.1.2), no gene assigned.
- ATP + H+ + L-Valine + tRNA(Val) → PPi + AMP + L-Valyl-tRNA(Val) in the cytosol. L-Valine:tRNAVal ligase (AMP-forming) (EC 6.1.1.9), no gene assigned.
- ATP + L-Aspartate + H+ + tRNA(Asp) → PPi + AMP + L-Aspartyl-tRNA(Asp) in the cytosol. L-Aspartate:tRNA(Asp) ligase (AMP-forming) (EC 6.1.1.12, 6.1.1.23), no gene assigned.